Taurine and hypotaurine metabolism - Lactobacillus sp. IBH004
KEGG pathway lach00430
Organism: Lactobacillus sp. IBH004 (Prokaryotes > Bacteria > Bacilli > Lactobacillus)
The steps and any description are KEGG's general ones. This genome's genes are matched to them by orthology.
Only part of this genome's gene assignments is listed here.
Class: Metabolism > Metabolism of other amino acids

[Reactions]
Acetyl-CoA <=> Acetyl phosphate. Acetyl-CoA + Orthophosphate <=> CoA + Acetyl phosphate (R00230, EC 2.3.1.8). Catalysed by phosphate acetyltransferase: pta (LDX54_07625).

[Modules complete in this genome]
Phosphate acetyltransferase-acetate kinase pathway, acetyl-CoA => acetate (M00579)
